blankName (saezlab/metabo-usecases): Glycerophospholipid metabolism
Organism: an organism or community that the file does not name
102 reactions and 104 genes.

- ATP + glycerol => ADP + H+ + sn-glycerol-3-phosphate in the mitochondria. ATP:glycerol 3-phosphotransferase (EC 2.7.1.30), encoded by Gk or Gk2 or Gk5. PMID 6316940.
- sn-glycerol-3-phosphate + acyl-CoA pool => CoA + 1-acylglycerol-3P pool in the mitochondria. acyl-CoA:sn-glycerol-3-phosphate 1-O-acyltransferase (EC 2.3.1.15), encoded by Gpam or Gpat2 or Gpat3 or Gpat4. PMID 12573444, 17170135, 17389595.
- 1-acylglycerol-3P pool + acyl-CoA pool => CoA + phosphatidate-CL pool in the mitochondria. acyl-CoA:1-acyl-sn-glycerol-3-phosphate 2-O-acyltransferase (EC 2.3.1.51), encoded by Abhd5 or Agpat1 or Agpat2 or Agpat3 or Agpat4 or Agpat5 or Lclat1 or Mboat1 or Mboat2. PMID 16620771.
- CTP + H+ + phosphatidate-CL pool => CDP-diacylglycerol-CL pool + PPi in the mitochondria. MAR00581 (EC 2.7.7.41), encoded by Cds1 or Cds2. PMID 1330695, 9115637.
- CDP-diacylglycerol-CL pool + sn-glycerol-3-phosphate => CMP + H+ + PGP-CL pool in the mitochondria. MAR00582 (EC 2.7.8.5), encoded by Pgs1. PMID 10799718, 12531542, 566612.
- H2O + PGP-CL pool => PG-CL pool + Pi in the mitochondria. MAR00584 (EC 3.1.3.27), no gene assigned. PMID 10799718, 12531542, 566612.
- CDP-diacylglycerol-CL pool + PG-CL pool => CL pool + CMP + H+ in the mitochondria. CDP-diacylglycerol:phosphatidylglycerol 3-phosphatidyltransferase (EC 2.7.8.-), encoded by Crls1. PMID 10799718, 12531542, 1550861, 566612, 7833797.
- DHAP + H+ + NADH => NAD+ + sn-glycerol-3-phosphate in the cytosol. sn-Glycerol-3-phosphate:NAD+ 2-oxidoreductase (EC 1.1.1.8), encoded by Gpd1 or Gpd1l. PMID 16460752, 17045662, 7772607.
- CDP-glycerol + H2O <=> CMP + 2 H+ + sn-glycerol-3-phosphate in the cytosol. CDPglycerol phosphoglycerohydrolase, encoded by Adprm.
- sn-glycerol-3-phosphate + CDP-diacylglycerol-CL pool => CMP + H+ + PGP-CL pool in the cytosol. Phosphatidyl-CMP: Glycerophosphate Phosphatidyltransferase (EC 2.7.8.11), encoded by Pgs1. PMID 10799718.
- H2O + PGP-CL pool => Pi + PG-CL pool in the cytosol. Phosphatidylglycerol Phosphate Phosphatase (Homo Sapiens) (EC 3.1.3.27), encoded by Ptpmt1. PMID 10799718.
- PG-CL pool + CDP-diacylglycerol-CL pool => CL pool + CMP + H+ in the cytosol. Cardiolipin Synthase (Homo Sapiens) (EC 2.3.1.21), encoded by Crls1. PMID 10799718.
- DHAP + H+ + NADH => NAD+ + sn-glycerol-3-phosphate in the peroxisome. sn-Glycerol-3-phosphate:NAD+ 2-oxidoreductase (EC 1.1.1.8), encoded by Gpd1 or Gpd1l. PMID 17045662, 7772607.
- 1-acylglycerol-3P pool + acyl-CoA pool => CoA + phosphatidate-LD-PC pool in the cytosol. acyl-CoA:1-acyl-sn-glycerol-3-phosphate 2-O-acyltransferase (EC 2.3.1.51), encoded by Abhd5 or Agpat1 or Agpat2 or Agpat3 or Agpat4 or Agpat5 or Lclat1 or Mboat1 or Mboat2. PMID 16620771.
- H2O + phosphatidate-LD-PC pool => 1,2-diacylglycerol-LD-PC pool + Pi in the cytosol. 1,2-diacyl-sn-glycerol 3-phosphate phosphohydrolase (EC 3.1.3.4), encoded by Lpin1 or Lpin2 or Lpin3 or Plpp1 or Plpp2 or Plpp3 or Plpp4 or Plpp5 or Plppr2 or Plppr3 or Plppr4. PMID 8403799, 9370313.
- 1,2-diacylglycerol-LD-PC pool + CDP-choline => CMP + H+ + PC-LD pool in the cytosol. MAR00625 (EC 2.7.8.2), encoded by Cept1 or Chpt1. PMID 3029085, 6295501.
- PC-LD pool + serine => choline + PS-LD pool in the cytosol. MAR00623 (EC 2.7.8.29), encoded by Ptdss1. PMID 10718344, 10600531.
- ATP + choline => ADP + H+ + phosphocholine in the cytosol. ATP:choline phosphotransferase (EC 2.7.1.32), encoded by Chka or Chkb. PMID 11964179, 1618328, 199433, 9370318.
- CTP + H+ + phosphocholine => CDP-choline + PPi in the cytosol. CTP:choline-phosphate cytidylyltransferase (EC 2.7.7.15), encoded by Pcyt1a or Pcyt1b. PMID 10480912, 2557076, 8385107, 9593753.
- 1,2-diacylglycerol-bile-PC pool + CDP-choline => bile-PC pool + CMP + H+ in the cytosol. MAR00468 (EC 2.7.8.2), encoded by Cept1 or Chpt1. PMID 3029085, 6295501.
- H2O + phosphocholine => choline + Pi in the cytosol. Phosphocholine phosphohydrolase (EC 3.1.3.75), encoded by Phospho1.
- acetyl-CoA + choline => acetylcholine + CoA in the cytosol. Acetyl-CoA:choline O-acetyltransferase (EC 2.3.1.6), encoded by Chat.
- acetylcholine + H2O => acetate + choline + H+ in the cytosol. Acetylcholine aectylhydrolase (EC 3.1.1.7, 3.1.1.8), encoded by Ache or Bche.
- H+ + PS-LD pool => CO2 + PE-LD pool in the cytosol. Phsophatidyl-L-serine carboxy-lyase (EC 4.1.1.65), encoded by Pisd.
- PE-LD pool + serine => ethanolamine + PS-LD pool in the cytosol. L-1-phosphatidylethanolamine:L-serine phosphatidyltransferase (EC 2.7.8.29), encoded by Ptdss2. PMID 15052332.
- ethanolamine => acetaldehyde + H+ + NH3 in the cytosol. ethanolamine ammonia-lyase (acetaldehyde-forming) (EC 4.3.1.7), no gene assigned.
- ATP + ethanolamine => ADP + ethanolamine-phosphate + H+ in the cytosol. ATP:ethanolamine O-phosphotransferase (EC 2.7.1.82), encoded by Chka or Chkb or Etnk1 or Etnk2. PMID 216713, 9370318.
- ethanolamine-phosphate + H2O => ethanolamine + Pi in the cytosol. Phosphoethanolamine phosphohydrolase (EC 3.1.3.75), encoded by Phospho1. PMID 14983068.
- CTP + ethanolamine-phosphate + H+ => CDP-ethanolamine + PPi in the cytosol. CTP:ethanolamine-phosphate cytidylyltransferase (EC 2.7.7.14), encoded by Pcyt2. PMID 8385107.
- 1,2-diacylglycerol-LD-PE pool + CDP-ethanolamine => CMP + H+ + PE-LD pool in the cytosol. CDPethanolamine:1,2-diacylglycerol ethanolaminephosphotransferase (EC 2.7.8.1), encoded by Cept1 or Selenoi. PMID 17132865.
- H2O + PE-LD pool => ethanolamine + H+ + phosphatidate-LD-PE pool in the cytosol. phosphatidylethanolamine phosphatidohydrolase (EC 3.1.4.4), encoded by Pld1 or Pld2. PMID 1869526.
- H2O + phosphatidate-LD-PE pool => 1,2-diacylglycerol-LD-PE pool + Pi in the cytosol. 1,2-diacyl-sn-glycerol 3-phosphate phosphohydrolase (EC 3.1.3.4), encoded by Lpin1 or Lpin2 or Lpin3 or Plpp1 or Plpp2 or Plpp3 or Plpp4 or Plpp5 or Plppr2 or Plppr3 or Plppr4. PMID 8403799, 9370313.
- H2O + PE-LD pool => 1-acyl-PE pool + H+ + fatty acid pool in the cytosol. phosphatidylethanolamine 2-acylhydrolase (EC 3.1.1.4), encoded by Pla2g10 or Pla2g12a or Pla2g1b or Pla2g2a or Pla2g2d or Pla2g2e or Pla2g2f or Pla2g3 or Pla2g4a or Pla2g4b or Pla2g4c or Pla2g4d or Pla2g4e or Pla2g4f or Pla2g5 or Pla2g6 or Plaat3 or Plb1.
- 1-acyl-PE pool + acyl-CoA pool => CoA + PE-LD pool in the cytosol. Acyl-CoA:1-acyl-sn-glycero-3-phosphoethanolamine O-acyltransferase (EC 2.3.1.23), encoded by Lpcat1 or Lpcat2 or Lpcat3 or Lpcat4.
- PE-LD pool + SAM => H+ + PE-NME-LD pool + SAH in the cytosol. S-adenosyl-L-methionine:phosphatidylethanolamine N-methyltransferase (EC 2.1.1.17), encoded by Pemt.
- PE-NME-LD pool + SAM => H+ + PPE-NME2-LD pool + SAH in the cytosol. S-adenosyl-L-methionine:phosphatidyl-N-methylethanolamine N-methyltransferase (EC 2.1.1.17), encoded by Pemt. PMID 12431977.
- PPE-NME2-LD pool + SAM => H+ + PC-LD pool + SAH in the cytosol. S-adenosyl-L-methionine:phosphatidyl-N-dimethylethanolamine N-methyltransferase (EC 2.1.1.17), encoded by Pemt. PMID 12431977.
- H2O + PC-LD pool => choline + H+ + phosphatidate-LD-PC pool in the cytosol. phosphatidylcholine phosphatidohydrolase (EC 3.1.4.4), encoded by Pld1 or Pld2 or Pld6. PMID 10425394, 10818442, 1869526.
- H2O + PC-LD pool => 2-lysolecithin pool + H+ + fatty acid pool in the cytosol. phosphatidylcholine 2-acylhydrolase (EC 3.1.1.4), encoded by Pla2g10 or Pla2g12a or Pla2g1b or Pla2g2a or Pla2g2d or Pla2g2e or Pla2g2f or Pla2g3 or Pla2g4a or Pla2g4b or Pla2g4c or Pla2g4d or Pla2g4e or Pla2g4f or Pla2g5 or Pla2g6 or Plaat3 or Plb1. PMID 11275266, 14744027, 7356635.
- 2-lysolecithin pool + acyl-CoA pool => CoA + PC-LD pool in the cytosol. Acyl-CoA:1-acyl-sn-glycero-3-phosphocholine O-acyltransferase (EC 2.3.1.23), encoded by Lpcat1 or Lpcat2 or Lpcat3 or Lpcat4.
- cholesterol + PC-LD pool => 2-lysolecithin pool + cholesterol-ester pool in the cytosol. Phosphatidylcholine:sterol O-acyltransferase (EC 2.3.1.43), encoded by Lcat. PMID 4335615, 4340992, 9829992.
- 2-lysolecithin pool + H2O => H+ + sn-glycerol-3-PC + fatty acid pool in the cytosol. 1-Acyl-sn-glycero-3-phosphocholine acylhydrolase (EC 3.1.1.5), encoded by Aspg or Clcf1 or Lypla1 or Lypla2 or Pla2g15 or Pla2g4a or Plb1 or Pnpla6 or Pnpla7 or Pnpla8.
- H2O + sn-glycerol-3-PC => choline + H+ + sn-glycerol-3-phosphate in the cytosol. sn-Glycero-3-phosphocholine glycerophosphohydrolase (EC 3.1.4.2), encoded by Gpcpd1.
- H2O + sn-glycerol-3-PC => glycerol + H+ + phosphocholine in the cytosol. sn-Glycero-3-phosphocholine cholinephosphohydrolase (EC 3.1.4.38), encoded by Enpp6.
- ATP + glycerol => ADP + H+ + sn-glycerol-3-phosphate in the cytosol. ATP:glycerol 3-phosphotransferase (EC 2.7.1.30), encoded by Gk or Gk2 or Gk5. PMID 15845384, 6316940.
- H2O + sn-glycerol-3-PC => choline + H+ + Glycerol 2-Phosphate in the cytosol. Glycerophosphocholine Phosphodiesterase (EC 3.1.4.2), encoded by Gpcpd1. PMID 182119, 3829393.
- alkyl-glycerone-3-phosphate + 2 H+ + NADPH + fatty acid pool => 2-acyl-1-alkyl-sn-glycero-3-phosphate + H2O + NADP+ in the cytosol. MAR07597, no gene assigned.
- 1-acyl-PE pool + H2O => H+ + sn-glycerol-3-PE + fatty acid pool in the cytosol. 1-Acyl-sn-glycero-3-phosphoethanolamine aldehydohydrolase (EC 3.1.1.5), encoded by Aspg or Clcf1 or Lypla1 or Lypla2 or Pla2g15 or Pla2g4a or Plb1 or Pnpla6 or Pnpla7 or Pnpla8.
- H2O + sn-glycerol-3-PE => ethanolamine + H+ + sn-glycerol-3-phosphate in the cytosol. sn-Glycero-3-phosphoethanolamine glycerophosphohydrolase (EC 3.1.4.2), encoded by Gpcpd1.
- 1,2-diacylglycerol-LD-PS pool + CDP-ethanolamine => CMP + H+ + PE-PS-LD pool in the cytosol. CDPethanolamine:1,2-diacylglycerol ethanolaminephosphotransferase (EC 2.7.8.1), encoded by Cept1 or Selenoi. PMID 17132865.
- CO2 + PE-PS-LD pool => H+ + PS-LD pool in the cytosol. Phsophatidyl-L-serine carboxy-lyase (EC 4.1.1.65), encoded by Pisd. PMID 15052332, 6859873, 9211308.
- H2O + PS-LD pool => H+ + phosphatidate-LD-PS pool + serine in the cytosol. MAR00660 (EC 3.1.4.4), encoded by Pld1 or Pld2. PMID 11182251.
- H2O + phosphatidate-LD-PS pool => 1,2-diacylglycerol-LD-PS pool + Pi in the cytosol. 1,2-diacyl-sn-glycerol 3-phosphate phosphohydrolase (EC 3.1.3.4), encoded by Lpin1 or Lpin2 or Lpin3 or Plpp1 or Plpp2 or Plpp3 or Plpp4 or Plpp5 or Plppr2 or Plppr3 or Plppr4. PMID 8403799, 9370313.
- ethanolamine-phosphate + SAM => H+ + N-methylethanolamine-phosphate + SAH in the cytosol. S-Adenosyl-L-methionine:ethanolamine-phosphate N-methyltransferase (EC 2.1.1.103), encoded by Cyp27a1. PMID 2403362.
- N-methylethanolamine-phosphate + SAM => 2 H+ + phosphodimethylethanolamine + SAH in the cytosol. S-Adenosyl-L-methionine:methylethanolamine phosphate N-methyltransferase (EC 2.1.1.103), encoded by Cyp27a1. PMID 2403362.
- phosphodimethylethanolamine + SAM => phosphocholine + SAH in the cytosol. S-Adenosyl-L-methionine:phosphodimethylethanolamine N-methyltransferase (EC 2.1.1.103), encoded by Cyp27a1. PMID 2403362.
- 1-acylglycerol-3P pool + acyl-CoA pool => CoA + phosphatidate-LD-PE pool in the cytosol. acyl-CoA:1-acyl-sn-glycerol-3-phosphate 2-O-acyltransferase (EC 2.3.1.51), encoded by Abhd5 or Agpat1 or Agpat2 or Agpat3 or Agpat4 or Agpat5 or Lclat1 or Mboat1 or Mboat2. PMID 16620771.
- 1-acylglycerol-3P pool + acyl-CoA pool => CoA + phosphatidate-LD-PS pool in the cytosol. acyl-CoA:1-acyl-sn-glycerol-3-phosphate 2-O-acyltransferase (EC 2.3.1.51), encoded by Abhd5 or Agpat1 or Agpat2 or Agpat3 or Agpat4 or Agpat5 or Lclat1 or Mboat1 or Mboat2. PMID 16620771.
- 1-acylglycerol-3P pool + acyl-CoA pool => CoA + phosphatidate-LD-PI pool in the cytosol. acyl-CoA:1-acyl-sn-glycerol-3-phosphate 2-O-acyltransferase (EC 2.3.1.51), encoded by Abhd5 or Agpat1 or Agpat2 or Agpat3 or Agpat4 or Agpat5 or Lclat1 or Mboat1 or Mboat2. PMID 16620771.
- H2O + phosphatidate-LD-PI pool => 1,2-diacylglycerol-LD-PI pool + Pi in the cytosol. 1,2-diacyl-sn-glycerol 3-phosphate phosphohydrolase (EC 3.1.3.4), encoded by Lpin1 or Lpin2 or Lpin3 or Plpp1 or Plpp2 or Plpp3 or Plpp4 or Plpp5 or Plppr2 or Plppr3 or Plppr4. PMID 8403799, 9370313.
- CTP + H+ + phosphatidate-LD-PI pool => CDP-diacylglycerol-LD-PI pool + PPi in the cytosol. Phosphatidate Cytidylyltransferase (EC 2.7.7.41), encoded by Cds1 or Cds2. PMID 1330695, 9370329.
- CDP-diacylglycerol-LD-PI pool + inositol => CMP + H+ + PI pool in the cytosol. CDP-diacylglycerol:myo-inositol 3-phosphatidyltransferase (EC 2.7.8.11), encoded by Cdipt. PMID 9370331.
- 1-acylglycerol-3P pool + acyl-CoA pool => CoA + phosphatidate-LD-SM pool in the cytosol. acyl-CoA:1-acyl-sn-glycerol-3-phosphate 2-O-acyltransferase (EC 2.3.1.51), encoded by Abhd5 or Agpat1 or Agpat2 or Agpat3 or Agpat4 or Agpat5 or Lclat1 or Mboat1 or Mboat2. PMID 16620771.
- H2O + phosphatidate-LD-SM pool => 1,2-diacylglycerol-LD-SM pool + Pi in the cytosol. 1,2-diacyl-sn-glycerol 3-phosphate phosphohydrolase (EC 3.1.3.4), encoded by Lpin1 or Lpin2 or Lpin3 or Plpp1 or Plpp2 or Plpp3 or Plpp4 or Plpp5 or Plppr2 or Plppr3 or Plppr4. PMID 8403799, 9370313.
- 1-acylglycerol-3P-bile-PC pool + acyl-CoA-bile-PC pool => CoA + phosphatidate-bile-PC pool in the cytosol. acyl-CoA:1-acyl-sn-glycerol-3-phosphate 2-O-acyltransferase (EC 2.3.1.51), encoded by Abhd5 or Agpat1 or Agpat2 or Agpat3 or Agpat4 or Agpat5 or Lclat1 or Mboat1 or Mboat2. PMID 16620771.
- H2O + phosphatidate-bile-PC pool => 1,2-diacylglycerol-bile-PC pool + Pi in the cytosol. 1,2-diacyl-sn-glycerol 3-phosphate phosphohydrolase (EC 3.1.3.4), encoded by Lpin1 or Lpin2 or Lpin3 or Plpp1 or Plpp2 or Plpp3 or Plpp4 or Plpp5 or Plppr2 or Plppr3 or Plppr4. PMID 15258914, 17463059.
- CDP-diacylglycerol-LD-PI pool + inositol => CMP + H+ + PI pool in the endoplasmic reticulum. CDP-diacylglycerol:myo-inositol 3-phosphatidyltransferase (EC 2.7.8.11), encoded by Cdipt. PMID 9370331.
- NADP+ + 1-acylglycerol-3P pool <=> acylglycerone-phosphate + H+ + NADPH in the cytosol. MAR07591 (EC 1.1.1.2), encoded by Akr1a1. PMID 7669785.
- acylglycerone-phosphate + Hydroxy Alkyl Chain => alkyl-glycerone-3-phosphate + H+ + fatty acid pool in the peroxisome. 1-Acyl-glycerone-3-phosphate:long-chain-alcohol O-3-phospho-2-oxopropanyltransferase (EC 2.5.1.26), encoded by Agps.
- 1-alkyl-2-acylglycerophosphoethanolamine + H+ + NADPH + O2 => 2 H2O + NADP+ + O-1-alk-1-enyl-2-acyl-sn-glycero-3-phosphoethanolamine in the cytosol. plasmanylethanolamine,ferrocytochrome b5:oxygen oxidoreductase (plasmenylethanolamine-forming) (EC 1.14.99.19), no gene assigned.
- 2-acetyl-1-alkyl-sn-glycero-3-phosphocholine + H2O => 1-organyl-2-lyso-sn-glycero-3-phosphocholine + acetate + H+ in the extracellular. 1-Alkyl-2-acetyl-sn-glycero-3-phosphocholine acetohydrolase (EC 3.1.1.47), encoded by Pla2g7.
- ATP + glycerone => ADP + DHAP + H+ in the extracellular. ATP:glycerone phosphotransferase (EC 2.7.1.29), encoded by Tkfc.
- acetylcholine + CoA <=> acetyl-CoA + choline in the nucleus. Acetyl-CoA:choline O-acetyltransferase (EC 2.3.1.6), encoded by Chat.
- acetylcholine + H2O => acetate + choline + H+ in the extracellular. Acetylcholine aectylhydrolase (EC 3.1.1.7, 3.1.1.8), encoded by Ache or Bche.
- 2-acetyl-1-alkyl-sn-glycero-3-phosphocholine + H2O => 1-alkyl-2-lysoglycerol-3-phosphocholine + acetate + H+ in the extracellular. 1-Alkyl-2-acetyl-sn-glycero-3-phosphocholine acetohydrolase (EC 3.1.1.47), encoded by Pla2g7.
- 1-radyl-2-acyl-sn-glycero-3-phosphocholine + H2O => 1-alkyl-2-lysoglycerol-3-phosphocholine + H+ + fatty acid pool in the cytosol. MAR08522, no gene assigned.
- 1-alkyl-2-lysoglycerol-3-phosphocholine + acetyl-CoA => 2-acetyl-1-alkyl-sn-glycero-3-phosphocholine + CoA in the cytosol. Acetyl-CoA:1-alkyl-sn-glycero-3-phosphocholine 2-O-acetyltransferase, encoded by Lpcat1 or Lpcat2 or Lpcat4.
- 2-acetyl-1-alkyl-sn-glycero-3-phosphocholine + H2O => 1-organyl-2-lyso-sn-glycero-3-phosphocholine + acetate + H+ in the cytosol. 1-Alkyl-2-acetyl-sn-glycero-3-phosphocholine acetohydrolase (EC 3.1.1.47), encoded by Aspg or Pafah1b1 or Pafah1b2 or Pafah1b3 or Pafah2.
- 1-organyl-2-lyso-sn-glycero-3-phosphocholine + acetyl-CoA => 2-acetyl-1-alkyl-sn-glycero-3-phosphocholine + CoA in the cytosol. Acetyl-CoA:1-alkyl-sn-glycero-3-phosphocholine 2-O-acetyltransferase (EC 2.3.1.67), encoded by Lpcat1 or Lpcat2.
- 2-acetyl-1-alkyl-sn-glycero-3-phosphocholine + H2O => 1-alkyl-2-lysoglycerol-3-phosphocholine + acetate + H+ in the cytosol. 1-Alkyl-2-acetyl-sn-glycero-3-phosphocholine acetohydrolase (EC 3.1.1.47), encoded by Aspg or Pafah1b1 or Pafah1b2 or Pafah1b3 or Pafah2.
- 1-alkyl-2-lysoglycerol-3-phosphocholine + H2O => choline + H+ + 1-Alkyl-Sn-Glycerol 3-Phosphate in the cytosol. MAR03824 (EC 1.14.14.1), no gene assigned.
- acetyl-CoA + 1-Alkyl-Sn-Glycerol 3-Phosphate <=> CoA + 1-Alkyl-2-Acetyl-Sn-Glycerol 3-Phosphate in the cytosol. MAR03382, no gene assigned.
- H2O + 1-Alkyl-2-Acetyl-Sn-Glycerol 3-Phosphate <=> 1-alkyl-2-acetyl-sn-glycerol + Pi in the cytosol. Alkylacetylglycerophosphatase (EC 3.1.3.59), no gene assigned. PMID 8786821.
- H2O + PC-LD pool => choline + H+ + phosphatidate-LD-PC pool in the Golgi apparatus. phosphatidylcholine phosphatidohydrolase (EC 3.1.4.4), encoded by Pld1 or Pld2.
- DHAP + H2O => Pi + glycerone in the cytosol. Alkaline Phosphatase (EC 3.1.3.1), encoded by Akp3 or Alpi or Alpl. PMID 3042787.
- CTP + H+ + phosphatidate-LD-PI pool => PPi + CDP-diacylglycerol-LD-PI pool in the mitochondria. Phosphatidate Cytidylyltransferase (EC 2.7.7.41), encoded by Cds1 or Cds2.
- 1,2-diacylglycerol-LD-TAG pool + ATP <=> ADP + H+ + phosphatidate-LD-TAG pool in the nucleus. Diacylglycerol Phosphate Kinase (Homo Sapiens) (EC 2.7.1.107), encoded by Dgki or Dgkz.
- PE-LD pool + 3 SAM => 3 H+ + PC-LD pool + 3 SAH in the endoplasmic reticulum. Phosphatidylethanolamine N-Methyltransferase (EC 2.1.1.17), encoded by Pemt. PMID 9989271.
- H2O + PC-LD pool => choline + H+ + phosphatidate-LD-PC pool in the endoplasmic reticulum. phosphatidylcholine phosphatidohydrolase (EC 3.1.4.4), encoded by Pld1 or Pld2.
- H+ + PS-LD pool => CO2 + PE-LD pool in the mitochondria. Phosphatidylserine Decarboxylase (EC 4.1.1.65), encoded by Pisd. PMID 15052331, 9370338.
- PE-LD pool + 3 SAM => 3 H+ + 3 SAH + PC-LD pool in the mitochondria. Phosphatidylethanolamine N-Methyltransferase (EC 2.1.1.17), encoded by Pemt. PMID 9989271.
- H2O + PC-LD pool => choline + H+ + phosphatidate-LD-PC pool in the mitochondria. Choline Phosphatase (EC 3.1.4.4), encoded by Pld1. PMID 11481335, 8530346.
- SAM + Phosphatidyl-N-Methylethanolamine => 2 H+ + SAH + Phosphatidyl-N-Dimethylethanolamine in the mitochondria. Phosphatidylethanolamine N-Methyltransferase (EC 2.1.1.17), encoded by Pemt. PMID 12431977.
- SAM + Phosphatidyl-N-Dimethylethanolamine => SAH + PC-LD pool in the mitochondria. Phosphatidylethanolamine N-Methyltransferase (EC 2.1.1.17), encoded by Pemt. PMID 12431977.
- SAM + Phosphatidyl-N-Methylethanolamine => 2 H+ + SAH + Phosphatidyl-N-Dimethylethanolamine in the endoplasmic reticulum. Phosphatidylethanolamine N-Methyltransferase (EC 2.1.1.17), encoded by Pemt. PMID 12431977.
- SAM + Phosphatidyl-N-Dimethylethanolamine => PC-LD pool + SAH in the endoplasmic reticulum. Phosphatidylethanolamine N-Methyltransferase (EC 2.1.1.17), encoded by Pemt. PMID 12431977.
- H+ + NADPH + 1-Acylglycerone 3-Phosphate => NADP+ + Lysophosphatidic Acid in the cytosol. Alcohol Dehydrogenase (NADP+) (EC 1.1.1.2), encoded by Akr1a1. PMID 7669785.
- alkyl-glycerone-3-phosphate + H+ + NADPH => NADP+ + 1-Alkyl-Sn-Glycerol 3-Phosphate in the cytosol. Alcohol Dehydrogenase (NADP+) (EC 1.1.1.2), encoded by Akr1a1. PMID 3615425.
- H2O + PS-LD pool => H+ + serine + phosphatidate-LD-PS pool in the Golgi apparatus. Phospholipase D (EC 3.1.4.4), encoded by Pld1. PMID 11182251.
- H2O + PS-LD pool => H+ + serine + phosphatidate-LD-PS pool in the endoplasmic reticulum. Phospholipase D (EC 3.1.4.4), encoded by Pld1. PMID 11182251.
- Very Low Density Lipoprotein [cytosol] => Very Low Density Lipoprotein [extracellular]. Secretion of VLDL, no gene assigned. PMID 12624568. ISBN:9781904798323;ISBN:9781282335806
- Chylomicron Lipoprotein [cytosol] => Chylomicron Lipoprotein [extracellular]. Secretion of Chylomicron, no gene assigned. PMID 12624568. ISBN:9781904798323;ISBN:9781282335806

Genes: Gk, Gk2, Gk5, Cept1, Chpt1, Gpd1, Gpd1l, Adprm, Gpam, Gpat2, Gpat3, Gpat4, Abhd5, Agpat1, Agpat2, Agpat3, Agpat4, Agpat5, Lclat1, Mboat1, Mboat2, Cds1, Cds2, Pgs1, Crls1, Lpin1, Lpin2, Lpin3, Plpp1, Plpp2, Plpp3, Plpp4, Plpp5, Plppr2, Plppr3, Plppr4, Cdipt, Selenoi, Pisd, Ptdss2, Ptdss1, Pld1, Pld2, Pld6, Pla2g10, Pla2g12a, Pla2g1b, Pla2g2a, Pla2g2d, Pla2g2e, Pla2g2f, Pla2g3, Pla2g4a, Pla2g4b, Pla2g4c, Pla2g4d, Pla2g4e, Pla2g4f, Pla2g5, Pla2g6, Plaat3, Plb1, Lpcat1, Lpcat2, Lpcat3, Lpcat4, Aspg, Clcf1, Lypla1, Lypla2, Pla2g15, Pnpla6, Pnpla7, Pnpla8, Lcat, Gpcpd1, Chka, Chkb, Pcyt1a, Pcyt1b, Chat, Ache, Bche, Etnk1, Etnk2, Phospho1, Pcyt2, Pemt, Cyp27a1, Akr1a1, Agps, Pafah1b1, Pafah1b2, Pafah1b3, Pafah2, Pla2g7, Tkfc, Enpp6, Akp3, Alpi, Alpl, Dgki, Dgkz, Ptpmt1